AGORA2 Staphylococcus caprae C87: Glycine, serine, alanine, and threonine metabolism
Organism: Staphylococcus caprae C87
23 reactions and 27 genes.

1. aspartate kinase, irreversible (ASPKi)
   L-aspartate + ATP -> 4-Phospho-L-aspartate + ADP  (cytosol)
   Genes: 435838.3.805.peg or 435838.3.806.peg or 435838.3.872.peg

2. aspartate-semialdehyde dehydrogenase (ASAD), EC 1.2.1.11
   L-Aspartate 4-semialdehyde + Nicotinamide adenine dinucleotide phosphate + hydrogenphosphate <-> 4-Phospho-L-aspartate + proton + Nicotinamide adenine dinucleotide phosphate - reduced  (cytosol)
   Genes: 435838.3.873_2.peg
   MetaNetX MNXR832

3. choline dehydrogenase (CHOLD), EC 1.1.1.-, 1.1.1.1
   Choline + Nicotinamide adenine dinucleotide -> betaine aldehyde + proton + Nicotinamide adenine dinucleotide - reduced  (cytosol)
   Genes: g.1456.peg.1321 or g.1456.peg.1813
   Rhea 33054; KEGG R08557; MetaNetX MNXR96697

4. betaine-aldehyde dehydrogenase (BETALDHx), EC 1.2.1.8
   betaine aldehyde + Water + Nicotinamide adenine dinucleotide -> glycine betaine + 2 proton + Nicotinamide adenine dinucleotide - reduced  (cytosol)
   Genes: g.1456.peg.1106
   Rhea 15308; KEGG R02565; MetaNetX MNXR96237

5. betaine-aldehyde dehydrogenase (BETALDHy), EC 1.2.1.8
   betaine aldehyde + Water + Nicotinamide adenine dinucleotide phosphate -> glycine betaine + 2 proton + Nicotinamide adenine dinucleotide phosphate - reduced  (cytosol)
   Genes: g.1456.peg.1106
   Rhea 30070; KEGG R02566; MetaNetX MNXR96238

6. glycerate dehydrogenase (GLYD), EC 1.1.1.29
   proton + 3-hydroxypyruvate + Nicotinamide adenine dinucleotide - reduced <-> D-glycerate + Nicotinamide adenine dinucleotide  (cytosol)
   Genes: (g.1456.peg.1066 or g.1456.peg.803) or (g.1456.peg.1066 or g.1456.peg.803) or (g.1456.peg.1066 or g.1456.peg.803)
   MetaNetX MNXR2769

7. Glycerate dehydrogenase (NADP) (GLYDy), EC 1.1.1.79, 1.1.1.81
   proton + 3-hydroxypyruvate + Nicotinamide adenine dinucleotide phosphate - reduced <-> D-glycerate + Nicotinamide adenine dinucleotide phosphate  (cytosol)
   Genes: (g.1456.peg.803 or g.1456.peg.1066) or (g.1456.peg.1066 or g.1456.peg.803)
   MetaNetX MNXR3016

8. homoserine dehydrogenase (NADH) (HSDx), EC 1.1.1.3
   L-homoserine + Nicotinamide adenine dinucleotide <-> L-Aspartate 4-semialdehyde + proton + Nicotinamide adenine dinucleotide - reduced  (cytosol)
   Genes: 435838.3.807.peg
   MetaNetX MNXR3044

9. homoserine dehydrogenase (NADPH) (HSDy), EC 1.1.1.3
   L-homoserine + Nicotinamide adenine dinucleotide phosphate <-> L-Aspartate 4-semialdehyde + proton + Nicotinamide adenine dinucleotide phosphate - reduced  (cytosol)
   Genes: 435838.3.807.peg
   MetaNetX MNXR3045

10. homoserine kinase (HSK), EC 2.7.1.39
   ATP + L-homoserine -> ADP + proton + O-phosphonato-L-homoserine(2-)  (cytosol)
   Genes: 435838.3.809_6.peg
   Rhea 13988; KEGG R01771; MetaNetX MNXR100737

11. Threonine Synthase (THRS), EC 4.2.3.1
   Water + O-phosphonato-L-homoserine(2-) -> hydrogenphosphate + L-threonine  (cytosol)
   Genes: 435838.3.808.peg
   KEGG R01466; MetaNetX MNXR104846

12. Threonine aldolase (THRAi)
   L-threonine -> Acetaldehyde + Glycine  (cytosol)
   Genes: 435838.3.793.peg

13. glycine-cleavage complex (GCCa), EC 1.4.4.2
   Glycine + proton + Lipoylprotein -> S-Aminomethyldihydrolipoylprotein + Carbon dioxide  (cytosol)
   Genes: g.1456.peg.522 or g.1456.peg.672
   MetaNetX MNXR55549

14. glycine cleavage complex (GCCb), EC 2.1.2.10
   S-Aminomethyldihydrolipoylprotein + 5,6,7,8-Tetrahydrofolate -> Dihydrolipolprotein + 5,10-Methylenetetrahydrofolate + Ammonium  (cytosol)
   Genes: (g.1456.peg.1628 and g.1456.peg.693) or g.1456.peg.1898
   MetaNetX MNXR82977

15. glycine-cleavage complex (GCCc), EC 1.8.1.4
   Dihydrolipolprotein + Nicotinamide adenine dinucleotide -> proton + Lipoylprotein + Nicotinamide adenine dinucleotide - reduced  (cytosol)
   Genes: (g.1456.peg.1628 and unknown gene) or (g.1456.peg.672 and g.1456.peg.1628 and g.1456.peg.522)
   MetaNetX MNXR2572

16. Glycine Hydroxymethyltransferase, Reversible (GHMT2r), EC 2.1.2.1
   L-serine + 5,6,7,8-Tetrahydrofolate <-> Glycine + Water + 5,10-Methylenetetrahydrofolate  (cytosol)
   Genes: 435838.3.1490.peg
   Rhea 15484; KEGG R00945; MetaNetX MNXR100142

17. glycine C-acetyltransferase irreversible (GLYATi)
   Acetyl-CoA + Glycine -> L-2-amino-3-oxobutanoic acid + Coenzyme A  (cytosol)
   Genes: 435838.3.71_4.peg

18. L-threonine dehydrogenase (THRD), EC 1.1.1.103
   Nicotinamide adenine dinucleotide + L-threonine -> L-2-amino-3-oxobutanoic acid + proton + Nicotinamide adenine dinucleotide - reduced  (cytosol)
   Genes: 435838.3.78.peg
   MetaNetX MNXR69968

19. L-Threonine Deaminase (THRD_L), EC 4.3.1.19
   L-threonine -> 2-Oxobutanoate + Ammonium  (cytosol)
   Genes: 435838.3.1445_3.peg
   KEGG R00996; MetaNetX MNXR104714

20. 3-Phospho-D-glycerateNAD+ 2-oxidoreductase (PGCDr), EC 1.1.1.95
   3-Phospho-D-glycerate + Nicotinamide adenine dinucleotide <-> 3-phosphonatooxypyruvate(3-) + proton + Nicotinamide adenine dinucleotide - reduced  (cytosol)
   Genes: 435838.3.1180.peg or 435838.3.1660.peg
   MetaNetX MNXR4184

21. Phosphoserine Transaminase (PSERT), EC 2.6.1.52
   3-phosphonatooxypyruvate(3-) + L-glutamate -> 2-Oxoglutarate + O-Phospho-L-serine  (cytosol)
   Genes: 435838.3.1179_3.peg
   Rhea 14332; KEGG R04173; MetaNetX MNXR103225

22. Phosphoserine Phosphatase (L-Serine) (PSP_L), EC 3.1.3.3
   Water + O-Phospho-L-serine -> hydrogenphosphate + L-serine  (cytosol)
   Genes: 435838.3.1181_4.peg
   Rhea 21211; KEGG R00582; MetaNetX MNXR103260

23. L-Serine hydro-lyase (adding homocysteine) (CYSTS2)
   Hydrogen sulfide + L-serine -> L-cysteine + Water  (cytosol)
   Genes: g.1456.peg.475
   MetaNetX MNXR35532